Pathway: Pentose phosphate pathway - Corynebacterium pseudotuberculosis 1/06-A
KEGG pathway cod00030
Organism: Corynebacterium pseudotuberculosis 1/06-A (Prokaryotes > Bacteria > Actinomycetota > Corynebacterium)
Genes are placed on KEGG's reference pathway by orthology. The organism may not use every step.
Class: Metabolism > Carbohydrate metabolism

[Pentose phosphate pathway (Pentose phosphate cycle) (module M00004, complete in this genome)]
1. beta-D-Glucose 6-phosphate => D-Glucono-1,5-lactone 6-phosphate. beta-D-Glucose 6-phosphate + NADP+ <=> D-Glucono-1,5-lactone 6-phosphate + NADPH + H+ (R02736, EC 1.1.1.363, 1.1.1.49). Catalysed by glucose-6-phosphate 1-dehydrogenase: zwf (Cp106_1082). Alternatively: beta-D-Glucose 6-phosphate + NAD+ <=> D-Glucono-1,5-lactone 6-phosphate + NADH + H+ (R10907, EC 1.1.1.363). Catalysed by glucose-6-phosphate 1-dehydrogenase: zwf.
2. D-Glucono-1,5-lactone 6-phosphate => 6-Phospho-D-gluconate. D-Glucono-1,5-lactone 6-phosphate + H2O <=> 6-Phospho-D-gluconate (R02035, EC 3.1.1.31). Catalysed by 6-phosphogluconolactonase: pgl (Cp106_1084).
3. 6-Phospho-D-gluconate => D-Ribulose 5-phosphate. 6-Phospho-D-gluconate + NADP+ <=> D-Ribulose 5-phosphate + CO2 + NADPH + H+ (R01528, EC 1.1.1.44). Catalysed by 6-phosphogluconate dehydrogenase: gnd (Cp106_0987). Alternatively: 6-Phospho-D-gluconate + NAD+ <=> D-Ribulose 5-phosphate + CO2 + NADH + H+ (R10221, EC 1.1.1.343). Catalysed by 6-phosphogluconate dehydrogenase: gnd.
4. D-Ribulose 5-phosphate <=> D-Xylulose 5-phosphate (R01529, EC 5.1.3.1). Catalysed by ribulose-phosphate 3-epimerase: rpe (Cp106_1099).
5. From the product of step 3: D-Ribulose 5-phosphate <=> D-Ribose 5-phosphate. D-Ribose 5-phosphate <=> D-Ribulose 5-phosphate (R01056, EC 5.3.1.6). Catalysed by ribose 5-phosphate isomerase B: rpiB (Cp106_1567).
6. D-Ribose 5-phosphate + D-Xylulose 5-phosphate <=> Sedoheptulose 7-phosphate + D-Glyceraldehyde 3-phosphate. Sedoheptulose 7-phosphate + D-Glyceraldehyde 3-phosphate <=> D-Ribose 5-phosphate + D-Xylulose 5-phosphate (R01641, EC 2.2.1.1). Catalysed by transketolase: tkt (Cp106_1080).
7. Sedoheptulose 7-phosphate + D-Glyceraldehyde 3-phosphate <=> D-Erythrose 4-phosphate + D-Fructose 6-phosphate (R08575, EC 2.2.1.2). Catalysed by transaldolase: tal (Cp106_1081).
8. D-Erythrose 4-phosphate + D-Xylulose 5-phosphate <=> D-Fructose 6-phosphate + D-Glyceraldehyde 3-phosphate. D-Fructose 6-phosphate + D-Glyceraldehyde 3-phosphate <=> D-Erythrose 4-phosphate + D-Xylulose 5-phosphate (R01067, EC 2.2.1.1). Catalysed by transketolase: tkt.
9. D-Fructose 6-phosphate <=> alpha-D-Glucose 6-phosphate. alpha-D-Glucose 6-phosphate <=> D-Fructose 6-phosphate (R13199, EC 5.3.1.9). Catalysed by glucose-6-phosphate isomerase: pgi (Cp106_0623).
10. alpha-D-Glucose 6-phosphate <=> beta-D-Glucose 6-phosphate (R02739, EC 5.3.1.9). Catalysed by glucose-6-phosphate isomerase: pgi.

[Formaldehyde assimilation, ribulose monophosphate pathway (module M00345, partly present)]
1. D-Ribulose 5-phosphate + Formaldehyde <=> D-arabino-Hex-3-ulose 6-phosphate. Reaction R05338. No gene is listed for this step.
2. D-arabino-Hex-3-ulose 6-phosphate <=> D-Fructose 6-phosphate. Reaction R05339. No gene is listed for this step.
3. D-Fructose 6-phosphate => D-Fructose 1,6-bisphosphate. ATP + D-Fructose 6-phosphate <=> ADP + D-Fructose 1,6-bisphosphate (R00756, EC 2.7.1.11). Catalysed by ATP-dependent phosphofructokinase / diphosphate-dependent phosphofructokinase: pfkA (Cp106_0864).
4. D-Fructose 1,6-bisphosphate <=> D-Glyceraldehyde 3-phosphate. D-Fructose 1,6-bisphosphate <=> Glycerone phosphate + D-Glyceraldehyde 3-phosphate (R01068, EC 4.1.2.13). Catalysed by fructose-bisphosphate aldolase, class II: fbaA (Cp106_1820).

[Further reactions]
  D-Ribose 5-phosphate <=> 5-Phospho-alpha-D-ribose 1-diphosphate. ATP + D-Ribose 5-phosphate <=> AMP + 5-Phospho-alpha-D-ribose 1-diphosphate (R01049, EC 2.7.6.1). Catalysed by ribose-phosphate pyrophosphokinase: prsA (Cp106_0689).
  D-Fructose 6-phosphate <=> D-Fructose 1,6-bisphosphate. Diphosphate + D-Fructose 6-phosphate <=> Orthophosphate + D-Fructose 1,6-bisphosphate (R00764, EC 2.7.1.90). Catalysed by ATP-dependent phosphofructokinase / diphosphate-dependent phosphofructokinase: pfkA.
  D-Fructose 1,6-bisphosphate => D-Fructose 6-phosphate. D-Fructose 1,6-bisphosphate + H2O <=> D-Fructose 6-phosphate + Orthophosphate (R00762, EC 3.1.3.11). Catalysed by fructose-1,6-bisphosphatase II: glpX (Cp106_0722).
  alpha-D-Glucose 6-phosphate <=> beta-D-Fructose 6-phosphate (R02740, EC 5.3.1.9). Catalysed by glucose-6-phosphate isomerase: pgi.
  D-Gluconic acid => 6-Phospho-D-gluconate. ATP + D-Gluconic acid <=> ADP + 6-Phospho-D-gluconate (R01737, EC 2.7.1.12). Catalysed by gluconokinase: idnK (Cp106_0140).
  D-Ribose <=> D-Ribose 5-phosphate. ATP + D-Ribose <=> ADP + D-Ribose 5-phosphate (R01051, EC 2.7.1.15). Catalysed by ribokinase: rbsK (Cp106_0474).
  alpha-D-Ribose 1-phosphate <=> D-Ribose 5-phosphate (R01057, EC 5.4.2.2). Catalysed by phosphoglucomutase: pgm1 (Cp106_1646).
  2-Deoxy-D-ribose 5-phosphate <=> D-Glyceraldehyde 3-phosphate. 2-Deoxy-D-ribose 5-phosphate <=> D-Glyceraldehyde 3-phosphate + Acetaldehyde (R01066, EC 4.1.2.4). Catalysed by deoxyribose-phosphate aldolase: deoC (Cp106_0163), deoC (Cp106_0242).
  Deoxyribose <=> 2-Deoxy-D-ribose 5-phosphate. 2-Deoxy-D-ribose 5-phosphate + ADP <=> Deoxyribose + ATP (R02750, EC 2.7.1.15). Catalysed by ribokinase: rbsK.

[Modules complete in this genome]
  Pentose phosphate pathway (Pentose phosphate cycle) (M00004)
  PRPP biosynthesis, ribose-5P => PRPP (M00005)
  Pentose phosphate pathway, oxidative phase, glucose-6P => ribulose-5P (M00006)
  Pentose phosphate pathway, non-oxidative phase, fructose-6P => ribose-5P (M00007)
